A KEGG organism pathway
Organism: Chryseobacterium taklimakanense (Prokaryotes > Bacteria > Bacteroidota > Chryseobacterium) (part 1 of 2)
The steps and any description are KEGG's general ones. This genome's genes are matched to them by orthology.

Reaction sequence 1
Step 1: L-Glutamate <=> L-Glutamyl-tRNA(Glu). tRNA(Glu) + L-Glutamate + ATP <=> L-Glutamyl-tRNA(Glu) + Diphosphate + AMP (R05578, EC 6.1.1.17, 6.1.1.24). Catalysed by glutamyl-tRNA synthetase: gltX (4412677_01319).
Step 2: L-Glutamyl-tRNA(Glu) <=> (S)-4-Amino-5-oxopentanoate. L-Glutamyl-tRNA(Glu) + NADPH + H+ <=> (S)-4-Amino-5-oxopentanoate + tRNA(Glu) + NADP+ (R04109, EC 1.2.1.70). Catalysed by glutamyl-tRNA reductase: hemA (4412677_01477).
Step 3: (S)-4-Amino-5-oxopentanoate <=> 5-Aminolevulinate. 5-Aminolevulinate <=> (S)-4-Amino-5-oxopentanoate (R02272, EC 5.4.3.8). Catalysed by glutamate-1-semialdehyde 2,1-aminomutase: hemL (4412677_01001).
Step 4: 5-Aminolevulinate <=> Porphobilinogen. 2 5-Aminolevulinate <=> Porphobilinogen + 2 H2O (R00036, EC 4.2.1.24). Catalysed by porphobilinogen synthase: hemB (4412677_02264).
Step 5: Porphobilinogen <=> Hydroxymethylbilane. 4 Porphobilinogen + H2O <=> Hydroxymethylbilane + 4 Ammonia (R00084, EC 2.5.1.61). Catalysed by hydroxymethylbilane synthase: hemC (4412677_01476).
Step 6: Hydroxymethylbilane <=> Uroporphyrinogen III. Hydroxymethylbilane <=> Uroporphyrinogen III + H2O (R03165, EC 4.2.1.75). Catalysed by uroporphyrinogen-III synthase: 4412677_01475, 4412677_01712.
Step 7: Uroporphyrinogen III <=> Coproporphyrinogen III. Uroporphyrinogen III <=> Coproporphyrinogen III + 4 CO2 (R03197, EC 4.1.1.37). Catalysed by uroporphyrinogen decarboxylase: hemE (4412677_01474).
Step 8: Coproporphyrinogen III <=> Protoporphyrinogen IX. Coproporphyrinogen III + 2 S-Adenosyl-L-methionine <=> Protoporphyrinogen IX + 2 CO2 + 2 L-Methionine + 2 5'-Deoxyadenosine (R06895, EC 1.3.98.3). Catalysed by oxygen-independent coproporphyrinogen III oxidase: hemN_1 (4412677_00689).
Step 9: Protoporphyrinogen IX => Protoporphyrin. Protoporphyrinogen IX + 3 Acceptor <=> Protoporphyrin + 3 Reduced acceptor (R12605, EC 1.3.99.-). Catalysed by protoporphyrinogen IX oxidase: 4412677_00444.
Step 10: Protoporphyrin <=> Heme. Protoporphyrin + Fe2+ <=> Heme + 2 H+ (R00310, EC 4.98.1.1). Catalysed by protoporphyrin/coproporphyrin ferrochelatase: hemH (4412677_01976).

Reaction sequence 2
Step 1: Chorismate <=> Anthranilate. Chorismate + Ammonia <=> Anthranilate + Pyruvate + H2O (R00985, EC 4.1.3.27). Catalysed by anthranilate synthase component I: trpE (4412677_00049); anthranilate synthase component II: pabA (4412677_00048). Alternatively: Chorismate + L-Glutamine <=> Anthranilate + Pyruvate + L-Glutamate (R00986, EC 4.1.3.27). Catalysed by anthranilate synthase component I: trpE; anthranilate synthase component II: pabA.
Step 2: Anthranilate <=> N-(5-Phospho-D-ribosyl)anthranilate. N-(5-Phospho-D-ribosyl)anthranilate + Diphosphate <=> Anthranilate + 5-Phospho-alpha-D-ribose 1-diphosphate (R01073, EC 2.4.2.18). Catalysed by anthranilate phosphoribosyltransferase: trpD (4412677_00047).
Step 3: N-(5-Phospho-D-ribosyl)anthranilate <=> 1-(2-Carboxyphenylamino)-1-deoxy-D-ribulose 5-phosphate (R03509, EC 5.3.1.24). Catalysed by phosphoribosylanthranilate isomerase: trpF (4412677_00045).
Step 4: 1-(2-Carboxyphenylamino)-1-deoxy-D-ribulose 5-phosphate <=> Indoleglycerol phosphate. 1-(2-Carboxyphenylamino)-1-deoxy-D-ribulose 5-phosphate <=> Indoleglycerol phosphate + CO2 + H2O (R03508, EC 4.1.1.48). Catalysed by indole-3-glycerol phosphate synthase: trpC (4412677_00046).
Step 5: Indoleglycerol phosphate <=> L-Tryptophan. L-Serine + Indoleglycerol phosphate <=> L-Tryptophan + D-Glyceraldehyde 3-phosphate + H2O (R02722, EC 4.2.1.20). Catalysed by tryptophan synthase alpha chain: trpA (4412677_00043); tryptophan synthase beta chain: trpB (4412677_00044).

Reaction sequence 3
Step 1: Acetyl-CoA + Oxaloacetate <=> Citrate. Citrate + CoA <=> Acetyl-CoA + H2O + Oxaloacetate (R00351, EC 2.3.3.1). Catalysed by citrate synthase: gltA2 (4412677_01933).
Step 2: Citrate <=> cis-Aconitate. Citrate <=> cis-Aconitate + H2O (R01325, EC 4.2.1.3). Catalysed by aconitate hydratase A / 2-methylisocitrate dehydratase: acn (4412677_01406).
Step 3: cis-Aconitate <=> Isocitrate. Isocitrate <=> cis-Aconitate + H2O (R01900, EC 4.2.1.3). Catalysed by aconitate hydratase A / 2-methylisocitrate dehydratase: acn.
Step 4: Isocitrate <=> Glyoxylate. Isocitrate <=> Succinate + Glyoxylate (R00479, EC 4.1.3.1). Catalysed by isocitrate/methylisocitrate lyase: aceA (4412677_02017).
Step 5: Acetyl-CoA + Glyoxylate <=> (S)-Malate. (S)-Malate + CoA <=> Acetyl-CoA + H2O + Glyoxylate (R00472, EC 2.3.3.9). Catalysed by malate synthase: aceB (4412677_02016).
Step 6: (S)-Malate <=> Oxaloacetate. (S)-Malate + NAD+ <=> Oxaloacetate + NADH + H+ (R00342, EC 1.1.1.37). Catalysed by malate dehydrogenase: mdh (4412677_01014).

Reaction sequence 4 (genes listed for only part of it)
Step 1: Geranylgeranyl diphosphate <=> Prephytoene diphosphate. 2 Geranylgeranyl diphosphate <=> Diphosphate + Prephytoene diphosphate (R02065, EC 2.5.1.32). Catalysed by 15-cis-phytoene synthase: 4412677_00187.
Step 2: Prephytoene diphosphate <=> 15-cis-Phytoene. Prephytoene diphosphate <=> Diphosphate + 15-cis-Phytoene (R04218, EC 2.5.1.32). Catalysed by 15-cis-phytoene synthase: 4412677_00187.
Step 3: 15-cis-Phytoene <=> 15,9'-dicis-Phytofluene. Reaction R09653. No gene is listed for this step.
Step 4: 15,9'-dicis-Phytofluene <=> 9,15,9'-tricis-zeta-Carotene. Reaction R09654. No gene is listed for this step.
Step 5: 9,15,9'-tricis-zeta-Carotene <=> 9,9'-dicis-zeta-Carotene. Reaction R09655. No gene is listed for this step.
Step 6: 9,9'-dicis-zeta-Carotene <=> 7,9,9'-tricis-Neurosporene. Reaction R09656. No gene is listed for this step.
Step 7: 7,9,9'-tricis-Neurosporene <=> 7,9,7',9'-tetracis-Lycopene. Reaction R09658. No gene is listed for this step.
Step 8: 7,9,7',9'-tetracis-Lycopene <=> Lycopene. Reaction R07512. No gene is listed for this step.
Step 9: From the product of step 2: 15-cis-Phytoene <=> all-trans-Phytofluene. 15-cis-Phytoene + Acceptor <=> all-trans-Phytofluene + Reduced acceptor (R09692, EC 1.3.99.28, 1.3.99.29, 1.3.99.31). Catalysed by phytoene desaturase: crtN (4412677_00186).
Step 10: all-trans-Phytofluene <=> all-trans-zeta-Carotene. all-trans-Phytofluene + Acceptor <=> all-trans-zeta-Carotene + Reduced acceptor (R04787, EC 1.3.99.28, 1.3.99.29, 1.3.99.31). Catalysed by phytoene desaturase: crtN.
Step 11: all-trans-zeta-Carotene <=> all-trans-Neurosporene. all-trans-zeta-Carotene + Reduced acceptor + Oxygen <=> all-trans-Neurosporene + 2 H2O + Acceptor (R04798, EC 1.3.99.26, 1.3.99.28, 1.3.99.31). Catalysed by phytoene desaturase: crtN.
Step 12: all-trans-Neurosporene <=> Lycopene. all-trans-Neurosporene + Reduced acceptor + Oxygen <=> Lycopene + Acceptor + 2 H2O (R04800, EC 1.3.99.26, 1.3.99.31). Catalysed by phytoene desaturase: crtN.

Reaction sequence 5
Step 1: D-Glucose 1-phosphate <=> dTDP-glucose. dTTP + D-Glucose 1-phosphate <=> Diphosphate + dTDP-glucose (R02328, EC 2.7.7.24). Catalysed by glucose-1-phosphate thymidylyltransferase: rmlA (4412677_01068), gtaB (4412677_01126).
Step 2: dTDP-glucose <=> dTDP-4-oxo-6-deoxy-D-glucose. dTDP-glucose <=> dTDP-4-oxo-6-deoxy-D-glucose + H2O (R06513, EC 4.2.1.46). Catalysed by dTDP-glucose 4,6-dehydratase: rfbB (4412677_01070).
Step 3: dTDP-4-oxo-6-deoxy-D-glucose <=> dTDP-4-dehydro-beta-L-rhamnose (R06514, EC 5.1.3.13). Catalysed by dTDP-4-dehydrorhamnose 3,5-epimerase: rfbC (4412677_01071).
Step 4: dTDP-4-dehydro-beta-L-rhamnose <=> dTDP-L-rhamnose. dTDP-L-rhamnose + NADP+ <=> dTDP-4-dehydro-beta-L-rhamnose + NADPH + H+ (R02777, EC 1.1.1.133). Catalysed by dTDP-4-dehydrorhamnose reductase: strL (4412677_01366).

Reaction sequence 6
Step 1: Dimethylallyl diphosphate + Isopentenyl diphosphate <=> Geranyl diphosphate. Dimethylallyl diphosphate + Isopentenyl diphosphate <=> Diphosphate + Geranyl diphosphate (R01658, EC 2.5.1.1). Catalysed by geranylgeranyl diphosphate synthase, type II: 4412677_02546.
Step 2: Geranyl diphosphate + Isopentenyl diphosphate <=> trans,trans-Farnesyl diphosphate. Geranyl diphosphate + Isopentenyl diphosphate <=> Diphosphate + trans,trans-Farnesyl diphosphate (R02003, EC 2.5.1.10). Catalysed by geranylgeranyl diphosphate synthase, type II: 4412677_02546.
Step 3: trans,trans-Farnesyl diphosphate + Isopentenyl diphosphate <=> Geranylgeranyl diphosphate. trans,trans-Farnesyl diphosphate + Isopentenyl diphosphate <=> Diphosphate + Geranylgeranyl diphosphate (R02061, EC 2.5.1.29). Catalysed by geranylgeranyl diphosphate synthase, type II: 4412677_02546.

Reaction sequence 7
Step 1: L-Serine <=> O-Acetyl-L-serine. L-Serine + Acetyl-CoA <=> O-Acetyl-L-serine + CoA (R00586, EC 2.3.1.30). Catalysed by serine O-acetyltransferase: cysE_1 (4412677_00195), cysE_2 (4412677_01809).
Step 2: O-Acetyl-L-serine + Hydrogen sulfide <=> L-Cysteine. O-Acetyl-L-serine + Hydrogen sulfide <=> L-Cysteine + Acetate (R00897, EC 2.5.1.47). Catalysed by cysteine synthase: cysK (4412677_00194).

Reaction sequence 8 (genes listed for only part of it)
Step 1: GTP <=> 2,5-Diamino-6-(5-phospho-D-ribosylamino)pyrimidin-4(3H)-one. GTP + 4 H2O <=> Formate + 2,5-Diamino-6-(5-phospho-D-ribosylamino)pyrimidin-4(3H)-one + 2 Orthophosphate (R00425, EC 3.5.4.25). Catalysed by GTP cyclohydrolase II: ribA (4412677_01132); 3,4-dihydroxy 2-butanone 4-phosphate synthase / GTP cyclohydrolase II: ribA (4412677_01132), ribBA (4412677_01988).
Step 2: 2,5-Diamino-6-(5-phospho-D-ribosylamino)pyrimidin-4(3H)-one <=> 5-Amino-6-(5'-phosphoribosylamino)uracil. 2,5-Diamino-6-(5-phospho-D-ribosylamino)pyrimidin-4(3H)-one + H2O <=> 5-Amino-6-(5'-phosphoribosylamino)uracil + Ammonia (R03459, EC 3.5.4.26). Catalysed by diaminohydroxyphosphoribosylaminopyrimidine deaminase / 5-amino-6-(5-phosphoribosylamino)uracil reductase: ribD_2 (4412677_02352).
Step 3: 5-Amino-6-(5'-phosphoribosylamino)uracil <=> 5-Amino-6-(5'-phospho-D-ribitylamino)uracil. 5-Amino-6-(5'-phospho-D-ribitylamino)uracil + NADP+ <=> 5-Amino-6-(5'-phosphoribosylamino)uracil + NADPH + H+ (R03458, EC 1.1.1.193). Catalysed by diaminohydroxyphosphoribosylaminopyrimidine deaminase / 5-amino-6-(5-phosphoribosylamino)uracil reductase: ribD_2.
Step 4: 5-Amino-6-(5'-phospho-D-ribitylamino)uracil <=> 5-Amino-6-(1-D-ribitylamino)uracil. Reaction R07280. No gene is listed for this step.
Step 5: New starting compound: D-Ribulose 5-phosphate <=> L-3,4-Dihydroxybutan-2-one 4-phosphate. D-Ribulose 5-phosphate <=> L-3,4-Dihydroxybutan-2-one 4-phosphate + Formate (R07281, EC 4.1.99.12). Catalysed by 3,4-dihydroxy 2-butanone 4-phosphate synthase / GTP cyclohydrolase II: ribA, ribBA.
Step 6: 5-Amino-6-(1-D-ribitylamino)uracil + L-3,4-Dihydroxybutan-2-one 4-phosphate <=> 6,7-Dimethyl-8-(D-ribityl)lumazine. 5-Amino-6-(1-D-ribitylamino)uracil + L-3,4-Dihydroxybutan-2-one 4-phosphate <=> 6,7-Dimethyl-8-(D-ribityl)lumazine + 2 H2O + Orthophosphate (R04457, EC 2.5.1.78). Catalysed by 6,7-dimethyl-8-ribityllumazine synthase: ribH (4412677_01507).
Step 7: 6,7-Dimethyl-8-(D-ribityl)lumazine <=> Riboflavin. 2 6,7-Dimethyl-8-(D-ribityl)lumazine <=> Riboflavin + 5-Amino-6-(1-D-ribitylamino)uracil (R00066, EC 2.5.1.9). Catalysed by riboflavin synthase: ribE (4412677_01309).
Step 8: Riboflavin <=> FMN. ATP + Riboflavin <=> ADP + FMN (R00549, EC 2.7.1.26). Catalysed by riboflavin kinase / FMN adenylyltransferase: ribF (4412677_00502).
Step 9: FMN <=> FAD. ATP + FMN <=> Diphosphate + FAD (R00161, EC 2.7.7.2). Catalysed by riboflavin kinase / FMN adenylyltransferase: ribF.

Reaction sequence 9 (genes listed for only part of it)
Step 1: Chorismate <=> Isochorismate (R01717, EC 5.4.4.2). Catalysed by isochorismate synthase: menF (4412677_00884).
Step 2: Isochorismate <=> 2-Succinyl-5-enolpyruvyl-6-hydroxy-3-cyclohexene-1-carboxylate. Isochorismate + 2-Oxoglutarate <=> 2-Succinyl-5-enolpyruvyl-6-hydroxy-3-cyclohexene-1-carboxylate + CO2 (R08165, EC 2.2.1.9). Catalysed by 2-succinyl-5-enolpyruvyl-6-hydroxy-3-cyclohexene-1-carboxylate synthase: menD (4412677_01633).
Step 3: 2-Succinyl-5-enolpyruvyl-6-hydroxy-3-cyclohexene-1-carboxylate <=> (1R,6R)-6-Hydroxy-2-succinylcyclohexa-2,4-diene-1-carboxylate. Reaction R08166. No gene is listed for this step.
Step 4: (1R,6R)-6-Hydroxy-2-succinylcyclohexa-2,4-diene-1-carboxylate <=> 2-Succinylbenzoate. 2-Succinylbenzoate + H2O <=> (1R,6R)-6-Hydroxy-2-succinylcyclohexa-2,4-diene-1-carboxylate (R04031, EC 4.2.1.113). Catalysed by o-succinylbenzoate synthase: ykfB (4412677_00913).
Step 5: 2-Succinylbenzoate <=> 2-Succinylbenzoyl-CoA. ATP + 2-Succinylbenzoate + CoA <=> AMP + Diphosphate + 2-Succinylbenzoyl-CoA (R04030, EC 6.2.1.26). Catalysed by o-succinylbenzoate---CoA ligase: menE (4412677_01173).
Step 6: 2-Succinylbenzoyl-CoA <=> 1,4-Dihydroxy-2-naphthoyl-CoA. 2-Succinylbenzoyl-CoA <=> 1,4-Dihydroxy-2-naphthoyl-CoA + H2O (R07263, EC 4.1.3.36). Catalysed by naphthoate synthase: menB (4412677_00521).
Step 7: 1,4-Dihydroxy-2-naphthoyl-CoA <=> 1,4-Dihydroxy-2-naphthoate. 1,4-Dihydroxy-2-naphthoyl-CoA + H2O <=> 1,4-Dihydroxy-2-naphthoate + CoA (R07262, EC 3.1.2.28). Catalysed by 1,4-dihydroxy-2-naphthoyl-CoA hydrolase: ydiI (4412677_00883).
Step 8: 1,4-Dihydroxy-2-naphthoate + all-trans-Polyprenyl diphosphate <=> Demethylmenaquinol. all-trans-Polyprenyl diphosphate + 1,4-Dihydroxy-2-naphthoate <=> Demethylmenaquinol + Diphosphate + CO2 (R10757, EC 2.5.1.74). Catalysed by 1,4-dihydroxy-2-naphthoate polyprenyltransferase: menA (4412677_00520).
Step 9: Demethylmenaquinol <=> Menaquinol. Demethylmenaquinol + S-Adenosyl-L-methionine <=> Menaquinol + S-Adenosyl-L-homocysteine (R09736, EC 2.1.1.163). Catalysed by demethylmenaquinone methyltransferase / 2-methoxy-6-polyprenyl-1,4-benzoquinol methylase: ubiE_4 (4412677_02635).

Reaction sequence 10 (genes listed for only part of it)
Step 1: L-Aspartate <=> 4-Phospho-L-aspartate. ATP + L-Aspartate <=> ADP + 4-Phospho-L-aspartate (R00480, EC 2.7.2.4). Catalysed by aspartate kinase: lysC (4412677_00915), thrA_1 (4412677_01775); bifunctional aspartokinase / homoserine dehydrogenase 1: thrA_2 (4412677_01958).
Step 2: 4-Phospho-L-aspartate <=> L-Aspartate 4-semialdehyde. L-Aspartate 4-semialdehyde + Orthophosphate + NADP+ <=> 4-Phospho-L-aspartate + NADPH + H+ (R02291, EC 1.2.1.11). Catalysed by aspartate-semialdehyde dehydrogenase: asd (4412677_01787).
Step 3: L-Aspartate 4-semialdehyde <=> (2S,4S)-4-Hydroxy-2,3,4,5-tetrahydrodipicolinate. L-Aspartate 4-semialdehyde + Pyruvate <=> (2S,4S)-4-Hydroxy-2,3,4,5-tetrahydrodipicolinate + H2O (R10147, EC 4.3.3.7). Catalysed by 4-hydroxy-tetrahydrodipicolinate synthase: dapA (4412677_02371).
Step 4: (2S,4S)-4-Hydroxy-2,3,4,5-tetrahydrodipicolinate <=> 2,3,4,5-Tetrahydrodipicolinate. 2,3,4,5-Tetrahydrodipicolinate + NAD+ + H2O <=> (2S,4S)-4-Hydroxy-2,3,4,5-tetrahydrodipicolinate + NADH + H+ (R04198, EC 1.17.1.8). Catalysed by 4-hydroxy-tetrahydrodipicolinate reductase: dapB (4412677_02559). Alternatively: 2,3,4,5-Tetrahydrodipicolinate + NADP+ + H2O <=> (2S,4S)-4-Hydroxy-2,3,4,5-tetrahydrodipicolinate + NADPH + H+ (R04199, EC 1.17.1.8). Catalysed by 4-hydroxy-tetrahydrodipicolinate reductase: dapB.
Step 5: 2,3,4,5-Tetrahydrodipicolinate <=> LL-2,6-Diaminoheptanedioate. Reaction R07613. No gene is listed for this step.
Step 6: LL-2,6-Diaminoheptanedioate <=> meso-2,6-Diaminoheptanedioate (R02735, EC 5.1.1.7). Catalysed by diaminopimelate epimerase: dapF (4412677_00066).
Step 7: meso-2,6-Diaminoheptanedioate <=> L-Lysine. meso-2,6-Diaminoheptanedioate <=> L-Lysine + CO2 (R00451, EC 4.1.1.20). Catalysed by diaminopimelate decarboxylase: lysA (4412677_01744).

Reaction sequence 11 (genes listed for only part of it)
Step 1: Phosphoenolpyruvate + D-Erythrose 4-phosphate <=> 2-Dehydro-3-deoxy-D-arabino-heptonate 7-phosphate. Reaction R01826. No gene is listed for this step.
Step 2: 2-Dehydro-3-deoxy-D-arabino-heptonate 7-phosphate <=> 3-Dehydroquinate. 2-Dehydro-3-deoxy-D-arabino-heptonate 7-phosphate <=> 3-Dehydroquinate + Orthophosphate (R03083, EC 4.2.3.4). Catalysed by 3-dehydroquinate synthase: aroB (4412677_00459).
Step 3: 3-Dehydroquinate <=> 3-Dehydroshikimate. 3-Dehydroquinate <=> 3-Dehydroshikimate + H2O (R03084, EC 4.2.1.10). Catalysed by 3-dehydroquinate dehydratase II: aroQ (4412677_01855).
Step 4: 3-Dehydroshikimate <=> Shikimate. Reaction R02413. No gene is listed for this step.
Step 5: Shikimate <=> Shikimate 3-phosphate. ATP + Shikimate <=> ADP + Shikimate 3-phosphate (R02412, EC 2.7.1.71). Catalysed by shikimate kinase: aroK (4412677_02392).
Step 6: Shikimate 3-phosphate <=> 5-O-(1-Carboxyvinyl)-3-phosphoshikimate. Phosphoenolpyruvate + Shikimate 3-phosphate <=> Orthophosphate + 5-O-(1-Carboxyvinyl)-3-phosphoshikimate (R03460, EC 2.5.1.19). Catalysed by 3-phosphoshikimate 1-carboxyvinyltransferase: aroA (4412677_01356).
Step 7: 5-O-(1-Carboxyvinyl)-3-phosphoshikimate <=> Chorismate. 5-O-(1-Carboxyvinyl)-3-phosphoshikimate <=> Chorismate + Orthophosphate (R01714, EC 4.2.3.5). Catalysed by chorismate synthase: aroC (4412677_01984).

Reaction sequence 12 (genes listed for only part of it)
Step 1: L-Valine <=> 3-Methyl-2-oxobutanoic acid. L-Valine + 2-Oxoglutarate <=> 3-Methyl-2-oxobutanoic acid + L-Glutamate (R01214, EC 2.6.1.42). Catalysed by branched-chain amino acid aminotransferase: ilvE (4412677_00247).
Step 2: 3-Methyl-2-oxobutanoic acid <=> 2-Dehydropantoate. 5,10-Methylenetetrahydrofolate + 3-Methyl-2-oxobutanoic acid + H2O <=> Tetrahydrofolate + 2-Dehydropantoate (R01226, EC 2.1.2.11). Catalysed by 3-methyl-2-oxobutanoate hydroxymethyltransferase: panB (4412677_01411).
Step 3: 2-Dehydropantoate <=> (R)-Pantoate. Reaction R02472. No gene is listed for this step.
Step 4: New starting compound: L-Aspartate <=> beta-Alanine. L-Aspartate <=> beta-Alanine + CO2 (R00489, EC 4.1.1.11). Catalysed by aspartate 1-decarboxylase: panD (4412677_02050).
Step 5: (R)-Pantoate + beta-Alanine <=> Pantothenate. ATP + (R)-Pantoate + beta-Alanine <=> AMP + Diphosphate + Pantothenate (R02473, EC 6.3.2.1). Catalysed by pantoate--beta-alanine ligase: panC (4412677_02396).

Reaction sequence 13 (genes listed for only part of it)
Step 1: L-Aspartate <=> 4-Phospho-L-aspartate. Reaction R00480 (lysC, thrA_1, thrA_2), as in step 1 of reaction sequence 10.
Step 2: 4-Phospho-L-aspartate <=> L-Aspartate 4-semialdehyde. Reaction R02291 (asd), as in step 2 of reaction sequence 10.
Step 3: L-Aspartate 4-semialdehyde <=> L-Homoserine. L-Homoserine + NAD+ <=> L-Aspartate 4-semialdehyde + NADH + H+ (R01773, EC 1.1.1.3). Catalysed by bifunctional aspartokinase / homoserine dehydrogenase 1: thrA_2. Alternatively: L-Homoserine + NADP+ <=> L-Aspartate 4-semialdehyde + NADPH + H+ (R01775, EC 1.1.1.3). Catalysed by bifunctional aspartokinase / homoserine dehydrogenase 1: thrA_2.
Step 4: L-Homoserine <=> O-Phospho-L-homoserine. Reaction R01771. No gene is listed for this step.
Step 5: O-Phospho-L-homoserine <=> L-Threonine. Reaction R01466. No gene is listed for this step.

Reaction sequence 14 (genes listed for only part of it)
Step 1: Acetyl-CoA <=> Acetoacetyl-CoA. 2 Acetyl-CoA <=> CoA + Acetoacetyl-CoA (R00238, EC 2.3.1.16, 2.3.1.9). Catalysed by acetyl-CoA C-acetyltransferase: thlA (4412677_00685); acetyl-CoA acyltransferase: fadA (4412677_00325).
Step 2: Acetoacetyl-CoA + Acetyl-CoA <=> (S)-3-Hydroxy-3-methylglutaryl-CoA. Reaction R01978. No gene is listed for this step.
Step 3: (S)-3-Hydroxy-3-methylglutaryl-CoA <=> (R)-Mevalonate. Reaction R02082. No gene is listed for this step.
Step 4: (R)-Mevalonate <=> (R)-5-Phosphomevalonate. ATP + (R)-Mevalonate <=> ADP + (R)-5-Phosphomevalonate (R02245, EC 2.7.1.36). Catalysed by mevalonate kinase: 4412677_00683.
Step 5: (R)-5-Phosphomevalonate <=> (R)-5-Diphosphomevalonate. Reaction R03245. No gene is listed for this step.
Step 6: (R)-5-Diphosphomevalonate <=> Isopentenyl diphosphate. ATP + (R)-5-Diphosphomevalonate <=> ADP + Orthophosphate + Isopentenyl diphosphate + CO2 (R01121, EC 4.1.1.33). Catalysed by diphosphomevalonate decarboxylase: 4412677_00864.
Step 7: Isopentenyl diphosphate <=> Dimethylallyl diphosphate (R01123, EC 5.3.3.2). Catalysed by isopentenyl-diphosphate Delta-isomerase: idi (4412677_02645).

Reaction sequence 15
Step 1: Chorismate <=> Prephenate (R01715, EC 5.4.99.5). Catalysed by chorismate mutase: aroF (4412677_00159).
Step 2: Prephenate <=> Phenylpyruvate. Prephenate <=> Phenylpyruvate + H2O + CO2 (R01373, EC 4.2.1.51). Catalysed by prephenate dehydratase: pheA (4412677_02690).
Step 3: Phenylpyruvate <=> L-Phenylalanine. L-Phenylalanine + 2-Oxoglutarate <=> Phenylpyruvate + L-Glutamate (R00694, EC 2.6.1.1). Catalysed by aspartate aminotransferase: 4412677_00282, 4412677_00511, aspC (4412677_02003).

Reaction sequence 16 (genes listed for only part of it)
Step 1: D-Glucose 1-phosphate <=> ADP-glucose. ATP + D-Glucose 1-phosphate <=> Diphosphate + ADP-glucose (R00948, EC 2.7.7.27). Catalysed by glucose-1-phosphate adenylyltransferase: glgC (4412677_00590).
Step 2: ADP-glucose <=> Amylose. ADP-glucose + Amylose <=> ADP + Amylose (R02421, EC 2.4.1.21). Catalysed by starch synthase: glgA (4412677_00591), glgA1 (4412677_02397).
Step 3: Amylose <=> Starch (R02110, EC 2.4.1.18). Catalysed by 1,4-alpha-glucan branching enzyme: glgB (4412677_00592).
Step 4: Starch <=> Maltodextrin. Reaction R11261. No gene is listed for this step.
Step 5: Maltodextrin <=> 1-alpha-D-[(1->4)-alpha-D-Glucosyl](n-1)-alpha-D-glucopyranoside. Reaction R01824. No gene is listed for this step.
Step 6: 1-alpha-D-[(1->4)-alpha-D-Glucosyl](n-1)-alpha-D-glucopyranoside <=> alpha,alpha-Trehalose. Reaction R11256. No gene is listed for this step.

Reaction sequence 17 (genes listed for only part of it)
Step 1: Lycopene <=> gamma-Carotene. Reaction R05341. No gene is listed for this step.
Step 2: gamma-Carotene <=> beta-Carotene. Reaction R03824. No gene is listed for this step.
Step 3: beta-Carotene <=> beta-Cryptoxanthin. beta-Carotene + 2 Reduced ferredoxin + H+ + Oxygen <=> beta-Cryptoxanthin + 2 Oxidized ferredoxin + H2O (R07558, EC 1.14.15.24). Catalysed by beta-carotene 3-hydroxylase: 4412677_00189.
Step 4: beta-Cryptoxanthin <=> Zeaxanthin. beta-Cryptoxanthin + 2 Reduced ferredoxin + H+ + Oxygen <=> Zeaxanthin + 2 Oxidized ferredoxin + H2O (R07559, EC 1.14.15.24). Catalysed by beta-carotene 3-hydroxylase: 4412677_00189.

Further reactions
  3-Oxo-OPC8-CoA <=> OPC6-CoA. OPC6-CoA + Acetyl-CoA <=> CoA + 3-Oxo-OPC8-CoA (R07891, EC 2.3.1.16). Catalysed by acetyl-CoA acyltransferase: fadA.
  3-Oxo-OPC6-CoA <=> OPC4-CoA. OPC4-CoA + Acetyl-CoA <=> CoA + 3-Oxo-OPC6-CoA (R07895, EC 2.3.1.16). Catalysed by acetyl-CoA acyltransferase: fadA.
  3-Oxo-OPC4-CoA <=> (+)-7-Isojasmonic acid CoA. (+)-7-Isojasmonic acid CoA + Acetyl-CoA <=> CoA + 3-Oxo-OPC4-CoA (R07899, EC 2.3.1.16). Catalysed by acetyl-CoA acyltransferase: fadA.
  (S)-3-Hydroxy-3-methylglutaryl-CoA <=> (R)-Mevalonate. (R)-Mevalonate + CoA + 2 NAD+ <=> (S)-3-Hydroxy-3-methylglutaryl-CoA + 2 NADH + 2 H+ (R02081, EC 1.1.1.88). Catalysed by hydroxymethylglutaryl-CoA reductase: mvaA (4412677_02320).
  (S)-3-Methyl-2-oxopentanoic acid <=> L-Isoleucine. L-Isoleucine + 2-Oxoglutarate <=> (S)-3-Methyl-2-oxopentanoic acid + L-Glutamate (R02199, EC 2.6.1.42). Catalysed by branched-chain amino acid aminotransferase: ilvE.
  N-(5'-Phospho-D-1'-ribulosylformimino)-5-amino-1-(5''-phospho-D-ribosyl)-4-imidazolecarboxamide <=> D-erythro-1-(Imidazol-4-yl)glycerol 3-phosphate. N-(5'-Phospho-D-1'-ribulosylformimino)-5-amino-1-(5''-phospho-D-ribosyl)-4-imidazolecarboxamide + L-Glutamine <=> D-erythro-1-(Imidazol-4-yl)glycerol 3-phosphate + 1-(5'-Phosphoribosyl)-5-amino-4-imidazolecarboxamide + L-Glutamate (R04558, EC 4.3.2.10). Catalysed by imidazole glycerol-phosphate synthase subunit HisF: hisF (4412677_01083); imidazole glycerol-phosphate synthase subunit HisH: hisH1 (4412677_01084).
  Hydrogen peroxide <=> Oxygen. 2 Hydrogen peroxide <=> Oxygen + 2 H2O (R00009, EC 1.11.1.6). Catalysed by catalase: katE (4412677_00476).
  Glycine <=> L-Serine. 5,10-Methylenetetrahydrofolate + Glycine + H2O <=> Tetrahydrofolate + L-Serine (R00945, EC 2.1.2.1). Catalysed by glycine hydroxymethyltransferase: glyA (4412677_02078).
  Glycine <=> Ammonia. Glycine + Tetrahydrofolate + NAD+ <=> 5,10-Methylenetetrahydrofolate + Ammonia + CO2 + NADH + H+ (R01221, EC 1.4.1.27). Catalysed by glycine cleavage system P protein (glycine dehydrogenase): gcvP (4412677_00723); dihydrolipoyl dehydrogenase: 4412677_00013, pdhD (4412677_00210), lpd (4412677_02126), lpd3 (4412677_02135); glycine cleavage system T protein (aminomethyltransferase): gcvT (4412677_02644); glycine cleavage system H protein: gcvH_1 (4412677_00937), gcvH_2 (4412677_02255).
  2-Methoxy-6-all-trans-polyprenyl-1,4-benzoquinol <=> 5-Methoxy-2-methyl-3-(all-trans-polyprenyl)benzene-1,4-diol. S-Adenosyl-L-methionine + 2-Methoxy-6-all-trans-polyprenyl-1,4-benzoquinol <=> S-Adenosyl-L-homocysteine + 5-Methoxy-2-methyl-3-(all-trans-polyprenyl)benzene-1,4-diol (R09737, EC 2.1.1.201). Catalysed by demethylmenaquinone methyltransferase / 2-methoxy-6-polyprenyl-1,4-benzoquinol methylase: ubiE_4.
  3,4-Dihydroxy-L-phenylalanine <=> 4,5-seco-Dopa. 3,4-Dihydroxy-L-phenylalanine + Oxygen <=> 4,5-seco-Dopa (R08836, EC 1.13.11.-). Catalysed by 4,5-DOPA dioxygenase extradiol: ygiD (4412677_02316).
  D-Fructose 6-phosphate <=> D-Mannose 6-phosphate. D-Mannose 6-phosphate <=> D-Fructose 6-phosphate (R00772, EC 5.3.1.8). Catalysed by mannose-6-phosphate isomerase: manC1_2 (4412677_02529).
  D-Mannose 6-phosphate <=> D-Mannose 1-phosphate (R01818, EC 5.4.2.8). Catalysed by phosphomannomutase: algC (4412677_01485).
  D-Mannose 1-phosphate <=> GDP-mannose. GTP + D-Mannose 1-phosphate <=> Diphosphate + GDP-mannose (R00885, EC 2.7.7.13). Catalysed by mannose-1-phosphate guanylyltransferase: manC1_1 (4412677_01697).
  L-Galactose <=> L-Galactono-1,4-lactone. L-Galactose + NAD+ <=> L-Galactono-1,4-lactone + NADH + H+ (R07675, EC 1.1.1.122). Catalysed by D-threo-aldose 1-dehydrogenase: pld1 (4412677_00569).
  Anthraniloyl-CoA <=> 2-Methylquinolin-4-ol. Anthraniloyl-CoA + 2 Malonyl-CoA <=> 2-Methylquinolin-4-ol + 3 CO2 + 3 CoA (R12049, EC 2.3.1.-). Catalysed by acyl carrier protein: acpP (4412677_01249).
  Indoleglycerol phosphate <=> Indole. Indoleglycerol phosphate <=> Indole + D-Glyceraldehyde 3-phosphate (R02340, EC 4.2.1.20). Catalysed by tryptophan synthase alpha chain: trpA; tryptophan synthase beta chain: trpB.
  L-Methionine <=> S-Adenosyl-L-methionine. Orthophosphate + Diphosphate + S-Adenosyl-L-methionine <=> ATP + L-Methionine + H2O (R00177, EC 2.5.1.6). Catalysed by S-adenosylmethionine synthetase: metK (4412677_01390).
  Ammonia <=> L-Glutamine. ATP + L-Glutamate + Ammonia <=> ADP + Orthophosphate + L-Glutamine (R00253, EC 6.3.1.2). Catalysed by glutamine synthetase: glnA (4412677_01772).
  L-Glutamine <=> Carbamoyl phosphate. 2 ATP + L-Glutamine + HCO3- + H2O <=> 2 ADP + Orthophosphate + L-Glutamate + Carbamoyl phosphate (R00575, EC 6.3.5.5). Catalysed by carbamoyl-phosphate synthase large subunit: carB (4412677_00668); carbamoyl-phosphate synthase small subunit: carA (4412677_00670).
  alpha-Carotene <=> Zeinoxanthin. alpha-Carotene + 2 Reduced ferredoxin + H+ + Oxygen <=> Zeinoxanthin + 2 Oxidized ferredoxin + H2O (R07530, EC 1.14.15.24). Catalysed by beta-carotene 3-hydroxylase: 4412677_00189.
  Canthaxanthin <=> Phoenicoxanthin. Canthaxanthin + 2 Reduced ferredoxin + H+ + Oxygen <=> Phoenicoxanthin + 2 Oxidized ferredoxin + H2O (R07568, EC 1.14.15.24). Catalysed by beta-carotene 3-hydroxylase: 4412677_00189.

The pathway described above: Biosynthesis of secondary metabolites - Chryseobacterium taklimakanense
KEGG pathway ctak01110
Class: Pathway map
